model_3HP (SysBioChalmers/workshops): Tryptophan metabolism
Organism: Saccharomyces cerevisiae S288C
27 reactions and 22 genes.

1. acetyl-CoA C-acetyltransferase, EC 2.3.1.9
   2 acetyl-CoA ⇌ acetoacetyl-CoA + CoA  (cytoplasm)
   Genes: ERG10 [YPL028W]

2. acetyl-CoA C-acetyltransferase, EC 2.3.1.9
   2 acetyl-CoA ⇌ acetoacetyl-CoA + CoA  (mitochondrion)
   Genes: ERG10 [YPL028W]

3. aldehyde dehydrogenase (acetylaldehyde, NAD), EC 1.2.1.5
   acetaldehyde + H2O + NAD → acetate + 2 H+ + NADH  (mitochondrion)
   Genes: ALD4 [YOR374W]

4. aldehyde dehydrogenase (acetylaldehyde, NADP), EC 1.2.1.5
   acetaldehyde + H2O + NADP(+) → acetate + 2 H+ + NADPH  (mitochondrion)
   Genes: ALD5 [YER073W] or ALD4 [YOR374W]

5. aldehyde dehydrogenase (indole-3-acetaldehyde, NAD), EC 1.2.1.5
   H2O + indol-3-ylacetaldehyde + NAD → 2 H+ + indole-3-acetate + NADH  (mitochondrion)
   Genes: ALD4 [YOR374W]

6. aldehyde dehydrogenase (indole-3-acetaldehyde, NADP), EC 1.2.1.5
   H2O + indol-3-ylacetaldehyde + NADP(+) → 2 H+ + indole-3-acetate + NADPH  (mitochondrion)
   Genes: ALD5 [YER073W] or ALD4 [YOR374W]

7. Aminobutyraldehyde dehydrogenase, EC 1.2.1.5
   4-aminobutanal + H2O + NAD → gamma-aminobutyrate + 2 H+ + NADH  (mitochondrion)
   Genes: ALD4 [YOR374W]

8. catalase, EC 1.11.1.6
   2 hydrogen peroxide → 2 H2O + oxygen  (cytoplasm)
   Genes: CTT1 [YGR088W]

9. catalase, EC 1.11.1.6
   2 hydrogen peroxide → 2 H2O + oxygen  (peroxisome)
   Genes: CTA1 [YDR256C]

10. L-tryptophan:oxygen 2,3-oxidoreductase (decyclizing), EC 1.13.11.52
   L-tryptophan + oxygen → N-formyl-L-kynurenine  (cytoplasm)
   Genes: BNA2 [YJR078W]

11. N-formyl-L-kynurenine amidohydrolase, EC 3.5.1.9
   H2O + N-formyl-L-kynurenine → formate + H+ + L-kynurenine  (cytoplasm)
   Genes: BNA7 [YDR428C]

12. kynureninase, EC 3.7.1.3
   H2O + L-kynurenine → anthranilate + H+ + L-alanine  (cytoplasm)
   Genes: BNA5 [YLR231C]

13. kynurenine aminotransferase, EC 2.6.1.7
   L-kynurenine + pyruvate ⇌ L-alanine + kynurenic acid  (cytoplasm)
   Genes: BNA3 [YJL060W]

14. kynurenine 3-monooxygenase, EC 1.14.13.9
   H+ + L-kynurenine + NADPH + oxygen → 3-hydroxy-L-kynurenine + H2O + NADP(+)  (cytoplasm)
   Genes: BNA4 [YBL098W]

15. 3-hydroxy-L-kynurenine hydrolase, EC 3.7.1.3
   3-hydroxy-L-kynurenine + H2O → 3-hydroxyanthranilate + L-alanine  (cytoplasm)
   Genes: BNA5 [YLR231C]

16. 3-hydroxyanthranilate 3,4-dioxygenase, EC 1.13.11.6
   3-hydroxyanthranilate + oxygen → 2-amino-3-carboxymuconate-6-semialdehyde + H+  (cytoplasm)
   Genes: BNA1 [YJR025C]

17. aldehyde dehydrogenase (acetaldehyde, NADP), EC 1.2.1.4
   acetaldehyde + H2O + NADP(+) → acetate + 2 H+ + NADPH  (cytoplasm)
   Genes: ALD6 [YPL061W]

18. aldehyde dehydrogenase (indole-3-acetaldehyde, NADP), EC 1.2.1.4
   H2O + indol-3-ylacetaldehyde + NADP(+) → 2 H+ + indole-3-acetate + NADPH  (cytoplasm)
   Genes: ALD6 [YPL061W]

19. N-formyltyrosine oxidase, EC 1.14.14.-
   H+ + 2 N-formyl-L-tyrosine + NADPH → N,N'-diformyldityrosine + NADP(+)  (cytoplasm)
   Genes: DIT2 [YDR402C] and DIT1 [YDR403W]

20. phytoceramidase, EC 1.14.14.-
   cerotic acid + phytosphingosine → ceramide-2 (C26)  (endoplasmic reticulum)
   Genes: DIT2 [YDR402C]

21. 2-aminoadipate transaminase, EC 2.6.1.39, 2.6.1.57, 2.6.1.7
   2-oxoadipic acid + L-glutamate ⇌ 2-oxoglutarate + L-2-aminoadipate  (cytoplasm)
   Genes: YER152C or ARO8 [YGL202W] or BNA3 [YJL060W]

22. phenylalanine transaminase, EC 2.6.1.39, 2.6.1.57
   2-oxoglutarate + L-phenylalanine ⇌ keto-phenylpyruvate + L-glutamate  (cytoplasm)
   Genes: ARO8 [YGL202W]

23. tyrosine transaminase, EC 2.6.1.39, 2.6.1.57
   3-(4-hydroxyphenyl)pyruvate + L-glutamate ⇌ 2-oxoglutarate + L-tyrosine  (cytoplasm)
   Genes: ARO8 [YGL202W]

24. tryptophan transaminase, EC 2.6.1.39, 2.6.1.57
   2-oxoglutarate + L-tryptophan → indole-3-pyruvate + L-glutamate  (cytoplasm)
   Genes: ARO8 [YGL202W]

25. glycine-cleavage complex (lipoamide), EC 1.2.4.2, 1.4.4.2, 1.8.1.4, 2.1.2.10, 2.3.1.61
   dihydrolipoamide + NAD → H+ + lipoamide + NADH  (mitochondrion)
   Genes: (GCV3 [YAL044C] and GCV1 [YDR019C] and LPD1 [YFL018C] and GCV2 [YMR189W]) or (KGD2 [YDR148C] and LPD1 [YFL018C] and KGD1 [YIL125W])

26. oxoglutarate dehydrogenase (lipoamide), EC 1.2.4.2, 1.8.1.4, 2.3.1.61
   2-oxoglutarate + H+ + lipoamide → CO2 + S(8)-succinyldihydrolipoamide  (mitochondrion)
   Genes: KGD2 [YDR148C] and LPD1 [YFL018C] and KGD1 [YIL125W]

27. oxoglutarate dehydrogenase (dihydrolipoamide S-succinyltransferase), EC 1.2.4.2, 1.8.1.4, 2.3.1.61
   CoA + S(8)-succinyldihydrolipoamide → dihydrolipoamide + succinyl-CoA  (mitochondrion)
   Genes: KGD2 [YDR148C] and LPD1 [YFL018C] and KGD1 [YIL125W]

Genes: YER152C, ARO8, BNA3, BNA5, BNA1, ERG10, ALD6, ALD4, ALD5, CTT1, CTA1, GCV3, GCV1, LPD1, GCV2, KGD2, KGD1, BNA4, BNA2, BNA7, DIT2, DIT1